The Consensus Genome-Scale Metabolic Model of Yeast (hongzhonglu/digital_cell_course): Transport [c, er]
Organism: Saccharomyces cerevisiae S288C
27 reactions and 3 genes.

- 1D-myo-inositol 1-phosphate [endoplasmic reticulum] <=> 1D-myo-inositol 1-phosphate [cytoplasm]. 1D-myo-inositol 1-phosphate transport, no gene assigned.
- ADP [cytoplasm] <=> ADP [endoplasmic reticulum]. ADP transport, no gene assigned.
- ATP [cytoplasm] <=> ATP [endoplasmic reticulum]. ATP transport, no gene assigned.
- CO2 [cytoplasm] <=> CO2 [endoplasmic reticulum]. CO2 transport, no gene assigned.
- CoA [cytoplasm] <=> CoA [endoplasmic reticulum]. coenzyme A transport, no gene assigned.
- dolichyl phosphate [cytoplasm] <=> dolichyl phosphate [endoplasmic reticulum]. dolichol phosphate transport, no gene assigned.
- ergosta-5,7,22,24(28)-tetraen-3beta-ol [cytoplasm] <=> ergosta-5,7,22,24(28)-tetraen-3beta-ol [endoplasmic reticulum]. ergosta-5,6,22,24,(28)-tetraen-3beta-ol transport, no gene assigned.
- ergosterol [endoplasmic reticulum] <=> ergosterol [cytoplasm]. ergosterol transport, no gene assigned.
- H+ [cytoplasm] <=> H+ [endoplasmic reticulum]. H+ diffusion, no gene assigned.
- hexacosanoyl-CoA [cytoplasm] <=> hexacosanoyl-CoA [endoplasmic reticulum]. hexacosanoyl-CoA transport, no gene assigned.
- mannan [cytoplasm] <=> mannan [endoplasmic reticulum]. mannan transport, no gene assigned.
- NADP(+) [cytoplasm] <=> NADP(+) [endoplasmic reticulum]. NADP(+) transport, no gene assigned.
- NADPH [cytoplasm] <=> NADPH [endoplasmic reticulum]. NADPH transport, no gene assigned.
- oxygen [cytoplasm] <=> oxygen [endoplasmic reticulum]. O2 transport, no gene assigned.
- palmitoyl-CoA [cytoplasm] <=> palmitoyl-CoA [endoplasmic reticulum]. palmitoyl-CoA transport, no gene assigned.
- squalene [cytoplasm] <=> squalene [endoplasmic reticulum]. squalene transport, no gene assigned.
- (S)-2,3-epoxysqualene [endoplasmic reticulum] <=> (S)-2,3-epoxysqualene [cytoplasm]. squalene-2,3-epoxide transport, no gene assigned.
- tetracosanoyl-CoA [cytoplasm] <=> tetracosanoyl-CoA [endoplasmic reticulum]. tetracosanoyl-CoA transport, no gene assigned.
- H2O [cytoplasm] <=> H2O [endoplasmic reticulum]. water diffusion, encoded by AQY2 or AQY1.
- long-chain base backbone [endoplasmic reticulum] => long-chain base backbone [cytoplasm]. long-chain base transport, no gene assigned. pseudo-reaction part of the SLIMEr formalism (PR #112); units in mg/gDWh
- long-chain base phosphate backbone [endoplasmic reticulum] => long-chain base phosphate backbone [cytoplasm]. long-chain base phosphate transport, no gene assigned. pseudo-reaction part of the SLIMEr formalism (PR #112); units in mg/gDWh
- ATP [cytoplasm] + H2O [cytoplasm] + Mn(2+) [cytoplasm] <=> ADP [cytoplasm] + H+ [cytoplasm] + phosphate [cytoplasm] + Mn(2+) [endoplasmic reticulum]. Manganese-transporting ATPase 1 (EC 3.6.3.-), encoded by SPF1. added after new annotation (PR #142)
- acetate [cytoplasm] <=> acetate [endoplasmic reticulum]. acetate transport, no gene assigned. added after Gapfilling (PR #185); rhea:27814; unknown transporter
- H+ [cytoplasm] + O-phosphoethanolamine [cytoplasm] <=> H+ [endoplasmic reticulum] + O-phosphoethanolamine [endoplasmic reticulum]. O-phosphoethanolamine transport, no gene assigned. added after Gapfilling (PR #185); seed:rxn05716; unknown transporter
- UMP [cytoplasm] <=> UMP [endoplasmic reticulum]. UMP transport, no gene assigned. added after Gapfilling (PR #185); rhea:27926; unknown transporter
- glutathione [cytoplasm] <=> glutathione [endoplasmic reticulum]. glutathione transport, no gene assigned. added after Gapfilling (PR #185); seed:rxn08677; unknown transporter
- UDP-D-glucose [cytoplasm] <=> UDP-D-glucose [endoplasmic reticulum]. UDP-D-glucose transport, no gene assigned. added after Gapfilling (PR #185); seed:rxn09353; unknown transporter